One subsystem of Genome-scale model of Yarrowia lipolytica W29 (yhong075-sketch/iyali26_gem), a genome-scale metabolic model of Yarrowia lipolytica: 12 reactions and 11 genes.

1. D-fructose 1-phosphate D-glyceraldehyde-3-phosphate-lyase, EC 4.1.2.13, 4.1.2.19
   D-fructose 1-phosphate <=> D-glyceraldehyde + dihydroxyacetone phosphate + 2 H+_p+1  (cytoplasm)
   Genes: COBRAProtein267 [YALI1E30886g]

2. fructose-2,6-bisphosphate 2-phosphatase, EC 3.1.3.46
   H2O + beta-D-fructose 2,6-bisphosphate + 2 H+_p+1 => phosphate + D-fructose 6-phosphate  (cytoplasm)
   Genes: YALI1_E20885g [YALI1E20885g]

3. 6-phosphofructo-2-kinase, EC 2.7.1.105
   ATP + D-fructose 6-phosphate => 2 H+_p+1 + ADP + beta-D-fructose 2,6-bisphosphate  (cytoplasm)
   Genes: YALI1_F35542g [YALI1F35542g] or YALI1_D26610g [YALI1D26610g]

4. mannose-6-phosphate isomerase, EC 5.3.1.8
   D-mannose 6-phosphate <=> D-fructose 6-phosphate + 2 H+_p+1  (cytoplasm)
   Genes: YALI1_B23834g [YALI1B23834g]

5. mannitol dehydrogenase, EC 1.1.1.138
   NADP(+)_C21H28N7O17P3 + D-mannitol <=> H+_p+1 + NADPH + D-fructose  (cytoplasm)
   Genes: COBRAProtein951 [YALI1B21134g]

6. hexokinase (D-fructose:ATP), EC 2.7.1.1, 2.7.1.4
   ATP + D-fructose => 2 H+_p+1 + ADP + D-fructose 6-phosphate  (cytoplasm)
   Genes: COBRAProtein414 [YALI1B29133g]

7. D-sorbitol dehydrogenase (D-fructose producing), EC 1.1.1.14
   NAD + D-glucitol => NADH + D-fructose  (cytoplasm)
   Genes: COBRAProtein140 [YALI1E15452g]

8. hexokinase (D-mannose:ATP), EC 2.7.1.1, 2.7.1.2, 2.7.1.4, 2.7.1.60, 2.7.1.55, 2.7.1.7
   ATP + D-mannose => ADP + D-mannose 6-phosphate  (cytoplasm)
   Genes: COBRAProtein414 [YALI1B29133g]

9. phosphomannomutase, EC 5.4.2.8
   D-mannose 1-phosphate <=> D-mannose 6-phosphate  (cytoplasm)
   Genes: YALI1_D16290g [YALI1D16290g]

10. L-sorbitol dehydrogenase (L-sorbose-producing), EC 1.1.1.289
   NAD + L-glucitol => NADH + L-sorbose  (cytoplasm)
   Genes: COBRAProtein140 [YALI1E15452g]

11. mannose-1-phosphate guanylyltransferase, EC 2.7.7.13
   GTP + D-mannose 1-phosphate => 2 H+_p+1 + diphosphate + GDP-alpha-D-mannose  (cytoplasm)
   Genes: COBRAProtein485 [YALI1C08702g] or COBRAProtein486 [YALI1E18171g]

12. Dihydroxyacetone kinase, EC 2.7.1.29
   ATP + Dihydroxy-Acetone => 2 H+_p+1 + ADP + dihydroxyacetone phosphate  (cytoplasm)

Subsystem: Fructose and mannose metabolism